One subsystem of Path2Models BMID000000142622, a genome-scale metabolic model of Mycobacterium tuberculosis RGTB423: 3 reactions and 3 genes.
The model assigns no subsystems; reactions are grouped by the KEGG pathway of their KEGG reaction, so a group may be only a fragment of its pathway. Arrows are two-way because the pipeline did not curate directions.

1. ATP:D-xylulose 5-phosphotransferase, EC 2.7.1.17
   H(+) + D-xylulose 5-phosphate(2-) + ADP <-> ATP + D-Xylulose  (intracellular)
   Genes: MRGA423_04530

2. UTP:alpha-D-glucose-1-phosphate uridylyltransferase, EC 2.7.7.9
   H(+) + diphosphate(3-) + UDP-D-glucose(2-) <-> H(+) + UTP (3-) + alpha-D-glucose 1-phosphate(2-)  (intracellular)
   Genes: MRGA423_06195

3. UDP-glucose:NAD+ 6-oxidoreductase, EC 1.1.1.22
   H2O + UDP-D-glucose(2-) + 2 NAD(+) <-> 3 H(+) + 2 NADH(2-) + UDP-alpha-D-glucuronate(3-)  (intracellular)
   Genes: MRGA423_02045

Genes: MRGA423_04530, MRGA423_06195, MRGA423_02045

Subsystem: Pentose and glucuronate interconversions